One subsystem of 1003201.3 (emmamglass/ProbioticsAndWomensHealth), a genome-scale metabolic model of Rickettsia typhi str. TH1527: 3 reactions and 2 genes.
The model file names no subsystems; reactions are grouped by the subsystem or pathway that their identifiers have in BiGG, VMH, KEGG or MetaCyc, so a group may be only a fragment of its pathway.
The model names genes by KEGG entries, such as rty:RT0547. These are probably homologs, not this organism's own genes.

- (6Z,9Z,12Z,15Z,18Z,21Z)-3-Hydroxytetracosahexa-6,9,12,15,18,21- enoyl-CoA <=> (2E,6Z,9Z,12Z,15Z,18Z,21Z)-Tetracosahepta-2,6,9,12,15,18,21-enoyl- CoA + H2O in the cytosol. rxn07725 (EC 4.2.1.-), encoded by rty:RT0547.
- (6Z,9Z,12Z,15Z,18Z)-3-Hydroxytetracosapenta-6,9,12,15,18-enoyl-CoA <=> (2E,6Z,9Z,12Z,15Z,18Z)-Tetracosahexa-2,6,9,12,15,18-enoyl-CoA + H2O in the cytosol. rxn07741 (EC 4.2.1.-), encoded by rty:RT0547.
- 3-Oxostearoyl-CoA + NADPH + H+ <=> 3-Hydroxystearoyl-CoA + NADP in the cytosol. rxn07573 (EC 1.1.1.-), encoded by rty:RT0748.

Subsystem: Biosynthesis of unsaturated fatty acids